One subsystem of AGORA2 Klebsiella pneumoniae DMC0526, a genome-scale metabolic model of Klebsiella pneumoniae DMC0526, version 2.01: 34 reactions and 67 genes.
Reactions are grouped by the subsystem they have in other AGORA2 strains.

1. 2-dehydro-3-deoxy-D-pentonate aldolase
   2-Dehydro-3-deoxy-L-pentonate ⇌ glycolaldehyde + Pyruvate  (cytoplasm)
   Genes: WP_004151527.1 or WP_002887558.1

2. 2-Dehydro-3-deoxy-D-fuconate glycolaldehyde
   2-Dehydro-3-deoxy-D-fuconate ⇌ (R)-lactaldehyde + Pyruvate  (cytoplasm)
   Genes: WP_004151527.1 or WP_002887558.1

3. lacaldehyde reductase (R-propane-1,2-diol forming), EC 1.1.1.77
   H+ + (R)-lactaldehyde + NADH ⇌ (R)-propane-1,2-diol + NAD+  (cytoplasm)
   Genes: HK54_RS23630 or WP_002882871.1 or WP_004151075.1

4. Lacaldehyde reductase (R-propane-1,2-diol forming), NADPH, EC 1.1.1.21
   H+ + (R)-lactaldehyde + NADPH ⇌ (R)-propane-1,2-diol + NADP+  (cytoplasm)
   Genes: HK54_RS14595

5. arabinose-5-phosphate isomerase, EC 5.3.1.13
   D-ribulose 5-phosphate(2-) ⇌ D-Arabinose 5-phosphate  (cytoplasm)
   Genes: HK54_RS04100

6. ATP:D-arabinose 5-phosphotransferase
   D-Arabinose + ATP ⇌ ADP + D-Arabinose 5-phosphate + H+  (cytoplasm)
   Genes: HK54_RS03525 or HK54_RS18720

7. D-arabitol dehydrogenase, EC 1.1.1.11
   D-Arabitol + NAD+ ⇌ H+ + NADH + D-xylulose  (cytoplasm)
   Genes: HK54_RS24185 or WP_002912678.1 or HK54_RS24185 or WP_002912678.1

8. xylose isomerase, EC 5.3.1.5
   aldehydo-D-xylose ⇌ D-xylulose  (cytoplasm)
   Genes: WP_002891476.1 or HK54_RS16030 or WP_002922139.1 or WP_002914200.1 or WP_020317544.1 or HK54_RS05695 or WP_002923185.1 or HK54_RS25100 or WP_002884631.1

9. L-arabinitol:NADP oxidoreductase, EC 1.1.1.21
   L-arabinitol + NADP+ ⇌ L-arabinose + H+ + NADPH  (cytoplasm)

10. L-arabinose isomerase, EC 5.3.1.4
   L-arabinose ⇌ L-Ribulose  (cytoplasm)
   Genes: HK54_RS16650 or WP_002888357.1 or HK54_RS10785 or HK54_RS17980 or WP_002903312.1

11. altronate hydrolase, EC 4.2.1.7
   D-Altronate → 2-Dehydro-3-deoxy-D-gluconate + H2O  (cytoplasm)
   Genes: HK54_RS04560 or WP_002917898.1

12. 2-dehydro-3-deoxygluconokinase, EC 2.7.1.178, 2.7.1.45
   2-Dehydro-3-deoxy-D-gluconate + ATP → 2-Dehydro-3-deoxy-D-gluconate 6-phosphate + ADP + H+  (cytoplasm)
   Genes: HK54_RS08650

13. 2-deoxy-D-gluconate 3-dehydrogenase
   2-Dehydro-3-deoxy-D-gluconate + NAD+ ⇌ 2,5-Diketo-3-deoxy-D-gluconate + H+ + NADH  (cytoplasm)
   Genes: WP_002901621.1 or HK54_RS24755

14. ATP:D-glucuronate 1-phosphotransferase
   ATP + D-glucuronate ⇌ 1-Phospho-alpha-D-glucuronate + ADP  (cytoplasm)
   Genes: HK54_RS24165

15. 2-dehydro-L-gulonate reductase (NADPH)
   2-Dehydro-L-gulonate + H+ + NADPH ⇌ L-Idonate + NADP+  (cytoplasm)
   Genes: WP_002908287.1 or WP_002908285.1

16. 2-deoxy-D-gluconate 3-dehydrogenase
   2-Deoxy-D-gluconate + NAD+ ⇌ 3-Dehydro-2-deoxy-D-gluconate + H+ + NADH  (cytoplasm)
   Genes: HK54_RS24755 or WP_002901621.1

17. D ribose aldose ketose isomerase
   D-ribose ⇌ D-ribulose  (cytoplasm)
   Genes: HK54_RS17850

18. ribitol dehydrogenase, EC 1.1.1.56
   NAD+ + D-ribitol ⇌ H+ + NADH + D-ribulose  (cytoplasm)
   Genes: HK54_RS24170 or HK54_RS24170

19. L-Galactono-1,4-lactone:oxygen 3-oxidoreductase
   L-Galactono-1,4-lactone + O2 ⇌ L-ascorbate + Hydrogen peroxide + H+  (cytoplasm)
   Genes: WP_002883453.1

20. D-Galactono-1,4-lactone hydroxyacylhydrolase
   gamma-D-Galactonolactone + H2O ⇌ D-Galactonate + H+  (cytoplasm)
   Genes: WP_002889433.1 or WP_002910438.1

21. ATP:D-galacturonate 1-phosphotransferase
   ATP + D-Galacturonate ⇌ ADP + D-Galacturonate 1-phosphate  (cytoplasm)
   Genes: WP_002912442.1

22. glucuronate isomerase (D-glucuronate), EC 5.3.1.12
   D-glucuronate ⇌ D-Fructuronate  (cytoplasm)
   Genes: HK54_RS04555 or WP_002917899.1

23. Mannonate oxidoreductase, EC 1.1.1.57
   D-Mannonate + NAD+ ⇌ D-Fructuronate + H+ + NADH  (cytoplasm)
   Genes: WP_002903726.1 or WP_004151120.1 or HK54_RS21145

24. glucuronate isomerase (D-galacturonate), EC 5.3.1.12
   D-Galacturonate ⇌ D-Tagaturonate  (cytoplasm)
   Genes: WP_002917899.1 or HK54_RS04555

25. tagaturonate reductase, EC 1.1.1.58
   D-Altronate + NAD+ ⇌ H+ + NADH + D-Tagaturonate  (cytoplasm)
   Genes: HK54_RS03565 or WP_002904602.1 or WP_002887601.1 or HK54_RS20185

26. 3-keto-L-gulonate 6-phosphate decarboxylase, EC 4.1.1.85
   3-keto-L-gulonate-6-phosphate + H+ → CO2 + L-Xylulose 5-phosphate  (cytoplasm)
   Genes: HK54_RS06485

27. L-ribulose-5-phosphate 3-epimerase
   L-Ribulose 5-phosphate ⇌ L-Xylulose 5-phosphate  (cytoplasm)
   Genes: 1284796.3.1725_38.peg or 1284796.3.3812_38.peg or 1284796.3.57_38.peg

28. D-mannonate hydrolyase, EC 4.2.1.8
   D-Mannonate → 2-Dehydro-3-deoxy-D-gluconate + H2O  (cytoplasm)
   Genes: HK54_RS23875 or HK54_RS04035 or WP_002912952.1 or WP_002918448.1 or HK54_RS17260

29. ATP:D-ribulose-5-phosphate 1-phosphotransferase, EC 2.7.1.19
   ATP + D-ribulose 5-phosphate(2-) ⇌ ADP + H+ + D-Ribulose 1,5-bisphosphate  (cytoplasm)
   Genes: WP_002920153.1 or HK54_RS16275

30. L-ribulose-phosphate 4-epimerase, EC 5.1.3.4
   L-Ribulose 5-phosphate ⇌ D-xylulose 5-phosphate(2-)  (cytoplasm)
   Genes: HK54_RS16645 or WP_002885687.1 or WP_002888353.1

31. Rhamnulokinase, EC 2.7.1.5
   ATP + L-xylulose ⇌ ADP + H+ + L-Xylulose 1-phosphate  (cytoplasm)
   Genes: WP_002882885.1 or HK54_RS0126955

32. UDP galactose:undecaprenyl-phosphate galactose phosphotransferase
   Undecaprenyl phosphate + UDP-D-galactose(2-) ⇌ alpha-D-Galactosyl-diphosphoundecaprenol + UMP  (cytoplasm)
   Genes: HK54_RS24360

33. UDP-glucose 4,6-hydro-lyase (UDP-4-dehydro-6-deoxy-D-glucose-forming)
   UDPglucose ⇌ H2O + UDP-4-dehydro-6-deoxy-D-glucose  (cytoplasm)
   Genes: HK54_RS23875 or WP_002918448.1 or WP_002912952.1 or HK54_RS04035

34. UDPglucoseNAD+ oxidoreductase, EC 1.1.1.22
   H2O + 2 NAD+ + UDPglucose ⇌ 3 H+ + 2 NADH + UDP-D-glucuronate  (cytoplasm)
   Genes: HK54_RS24405 or WP_004152483.1

Genes: WP_004151527.1, WP_002887558.1, HK54_RS04100, HK54_RS24185, WP_002912678.1, HK54_RS04560, WP_002917898.1, HK54_RS03525, HK54_RS18720, HK54_RS16650, WP_002888357.1, HK54_RS10785, HK54_RS17980, WP_002903312.1, HK54_RS08650, WP_002901621.1, HK54_RS24755, HK54_RS24165, WP_002908287.1, WP_002908285.1, HK54_RS17850, WP_002883453.1, WP_002889433.1, WP_002910438.1, WP_002912442.1, HK54_RS04555, WP_002917899.1, HK54_RS06485, HK54_RS23630, WP_002882871.1, WP_004151075.1, HK54_RS14595, WP_002903726.1, WP_004151120.1, HK54_RS21145, HK54_RS23875, HK54_RS04035, WP_002912952.1, WP_002918448.1, HK54_RS17260, WP_002920153.1, HK54_RS16275, 1284796.3.1725_38.peg, 1284796.3.3812_38.peg, 1284796.3.57_38.peg, HK54_RS16645, WP_002885687.1, WP_002888353.1, HK54_RS24170, WP_002882885.1, HK54_RS0126955, HK54_RS03565, WP_002904602.1, WP_002887601.1, HK54_RS20185, HK54_RS24360, HK54_RS24405, WP_004152483.1, WP_002891476.1, HK54_RS16030, WP_002922139.1, WP_002914200.1, WP_020317544.1, HK54_RS05695, WP_002923185.1, HK54_RS25100, WP_002884631.1

Subsystem: Pentose and glucuronate interconversions